Path2Models BMID000000140885: Biosynthesis of siderophore group nonribosomal peptides
Organism: Vibrio cholerae serotype O1 (strain ATCC 39315 / El Tor Inaba N16961)
3 reactions and 4 genes.
The model assigns no subsystems; reactions are grouped by the KEGG pathway of their KEGG reaction, so a group may be only a fragment of its pathway. Arrows are two-way because the pipeline did not curate directions.

reaction | equation | compartment | EC | gene rule | PMID
chorismate hydroxymutase | chorismate(2-) ⇌ isochorismate(2-) | intracellular | 5.4.4.2, 5.4.99.6 | VC0773 or VC1976 | -
Isochorismate pyruvate-hydrolase | H2O + isochorismate(2-) ⇌ 2,3-dihydroxy-2,3-dihydrobenzoate + pyruvate | intracellular | 3.3.2.1 | VC0771 | -
2,3-dihydro-2,3-dihydroxybenzoate:NAD+ oxidoreductase | H(+) + NADH(2-) + 2,3-dihydroxybenzoate ⇌ 2,3-dihydroxy-2,3-dihydrobenzoate + NAD(+) | intracellular | 1.3.1.28 | VC0774 | -